Organism: Saccharomyces cerevisiae
Category: Metabolic

## Description
The biosynthesis of cardiolipin (CL) begins in the endoplasmic reticulum. Glycerone phosphate interacts with an NADPH resulting in the release of NADP and glycerol 3-phosphate. Glycerol 3-phosphate reacts with glycerol-3-phosphate O-acyltransferase resulting in the release of 1-acyl-sn-glycerol 3-phosphate (lysophosphatidic acid or LysoPA). The resulting compound reacts with an acyl-CoA via lysophosphatidate acyltransferase, resulting in the release of a phosphatidic acid (PA or 1,2-diacyl-sn-glycerol 3-phosphate). Phosphatidic acid is transported to the mitochondrial outer membrane. Once in, it gets transported into the mitochondrial inner membrane. The phosphatidic acid reacts with cytidine triphosphate through a phosphatidate cytidyltransferase resulting in the release of a CDP-diacylglycerol (CDP-DG). The resulting compound reacts with a glycerol 3-phosphate through a CDP-diacylglycerol-glycerol-3-phosphate 3-phosphatidyltransferase resulting in the release of cytidine monophosphate and phosphatidylglycerophosphate (PGP). PGP reacts with phosphatidylglycerophosphatase GEP4 resulting in the release of phosphatidylglycerol (PG). PG reacts with a CDP-DG through a cardiolipin synthase resulting in the release of CL and cytidine monophosphate. Cardiolipin remodelling begins with the removal of an acyl chain to form 1-monolysocardiolipin (1-MLCL) via the lipase Cld1p. This is followed by the enzyme Taz1p transferring an acyl chain from a phospholipid (e.g. phosphatidylcholine) to reform cardiolipin.

## Proteins
Glycerol-3-phosphate O-acyltransferase 2 (GPT2, P36148); Glycerol-3-phosphate O-acyltransferase 1 (SCT1, P32784); acyl-CoA:lyso-phospholipid acyltransferase (ALE1, Q08548); Probable 1-acyl-sn-glycerol-3-phosphate acyltransferase (SLC1, P33333); Lipase 4 (TGL4, P36165); Lysophosphatidic acid:oleoyl-CoA acyltransferase 1 (LOA1, Q06508); Lipase 5 (TGL5, Q12043); CDP-diacylglycerol--glycerol-3-phosphate 3-phosphatidyltransferase (PGS1, P25578); Phosphatidate cytidylyltransferase, mitochondrial (TAM41, P53230); Phosphatidylglycerophosphatase GEP4, mitochondrial (GEP4, P38812); Protein UPS1, mitochondrial (UPS1, Q05776); Mitochondrial distribution and morphology protein 34 (MDM34, P53083); Phosphatidate cytidylyltransferase (CDS1, P38221); Mitochondrial distribution and morphology protein 35 (MDM35, O60200); Maintenance of mitochondrial morphology protein 1 (MMM1, P41800); Mitochondrial distribution and morphology protein 10 (MDM10, P18409); Mitochondrial distribution and morphology protein 12 (MDM12, Q92328); Cardiolipin synthase (CMP-forming) (CRD1, Q07560); lipase Cldp1 (CENPK1137D_3078, N1P9W4); transacylase Taz1p (CENPK1137D_1833, N1NWI7)

## Metabolites
(2E)-Hexadecenoyl-CoA; 1-MLCL(0:0/16:0/16:0/16:0); 1-palmitoylglycerol 3-phosphate; 2-MLCL(16:0/16:0/16:0/0:0); CDP-DG(14:1(11Z)/16:1(11Z)); CDP-DG(18:1(9Z)/22:0); CL(14:1(11Z)/16:1(11Z)/18:1(9Z)/22:0); Coenzyme A; Cytidine monophosphate; Cytidine triphosphate; Glycerol 3-phosphate; Glycerone phosphate; Hydrogen Ion; NADP; NADPH; PA(14:1(11Z)/16:1(11Z)); PG(14:1(11Z)/16:1(11Z)); PGP(14:1(11Z)/16:1(11Z)); Palmityl-CoA; Phosphate; Pyrophosphate; Water

## Steps
1. Hydrogen Ion + Glycerone phosphate + NADPH => NADP + Glycerol 3-phosphate
2. (2E)-Hexadecenoyl-CoA + Glycerol 3-phosphate => Coenzyme A + 1-palmitoylglycerol 3-phosphate; catalyst: Glycerol-3-phosphate O-acyltransferase (GPT2, SCT1)
3. Palmityl-CoA + 1-palmitoylglycerol 3-phosphate => Coenzyme A + PA(14:1(11Z)/16:1(11Z)); catalyst: oleoyl-CoA: lysophosphatidate acyltransferase (LOA1, ALE1, TGL4, SLC1, TGL5)
4. Transport: PA(14:1(11Z)/16:1(11Z)) [Endoplasmic Reticulum] => PA(14:1(11Z)/16:1(11Z)) [Mitochondrial Outer Membrane]; transporter: ERMES COMPLEX (MMM1, MDM12, MDM10, MDM34)
5. Transport: PA(14:1(11Z)/16:1(11Z)) [Mitochondrial Outer Membrane] => PA(14:1(11Z)/16:1(11Z)) [Inner Membrane]; transporter: Ups1/Mdm35p heterodimer (UPS1, MDM35)
6. Cytidine triphosphate + Hydrogen Ion + PA(14:1(11Z)/16:1(11Z)) => CDP-DG(14:1(11Z)/16:1(11Z)) + Pyrophosphate; catalyst: Phosphatidate cytidylyltransferase (CDS1, TAM41); EC 2.7.7.41
7. CDP-DG(14:1(11Z)/16:1(11Z)) + Glycerol 3-phosphate => Cytidine monophosphate + Hydrogen Ion + PGP(14:1(11Z)/16:1(11Z)); catalyst: CDP-diacylglycerol--glycerol-3-phosphate 3-phosphatidyltransferase (PGS1); EC 2.7.8.5
8. Water + PGP(14:1(11Z)/16:1(11Z)) => PG(14:1(11Z)/16:1(11Z)) + Phosphate; catalyst: Phosphatidylglycerophosphatase GEP4, mitochondrial (GEP4); EC 3.1.3.27
9. PG(14:1(11Z)/16:1(11Z)) + CDP-DG(18:1(9Z)/22:0) => Cytidine monophosphate + Hydrogen Ion + CL(14:1(11Z)/16:1(11Z)/18:1(9Z)/22:0); catalyst: Cardiolipin synthase (CMP-forming) (CRD1); EC 2.7.8.41
10. CL(14:1(11Z)/16:1(11Z)/18:1(9Z)/22:0) => CL(14:1(11Z)/16:1(11Z)/18:1(9Z)/22:0) (the change is not specified)
11. CL(14:1(11Z)/16:1(11Z)/18:1(9Z)/22:0) => 1-MLCL(0:0/16:0/16:0/16:0); catalyst: lipase Cldp1 (CENPK1137D_3078)
12. 1-MLCL(0:0/16:0/16:0/16:0) => 2-MLCL(16:0/16:0/16:0/0:0)
13. 2-MLCL(16:0/16:0/16:0/0:0) => 2-MLCL(16:0/16:0/16:0/0:0) (the change is not specified)
14. 2-MLCL(16:0/16:0/16:0/0:0) => CL(14:1(11Z)/16:1(11Z)/18:1(9Z)/22:0); catalyst: transacylase Taz1p (CENPK1137D_1833)

Pathway: Cardiolipin Biosynthesis CL(14:1(11Z)/16:1(11Z)/18:1(9Z)/22:0) (SMP0009267, PW010125)